Pathway: Biosynthesis of secondary metabolites - Adlercreutzia hattorii (part 2 of 2)
KEGG pathway ahat01110
Organism: Adlercreutzia hattorii (Prokaryotes > Bacteria > Actinomycetota > Adlercreutzia)
Genes are placed on KEGG's reference pathway by orthology. The organism may not use every step.

[Further reactions]
* Citrate <=> cis-Aconitate. Citrate <=> cis-Aconitate + H2O (R01325, EC 4.2.1.3). Catalysed by aconitate hydratase A / 2-methylisocitrate dehydratase: ADCFC_04780.
* cis-Aconitate <=> Isocitrate. Isocitrate <=> cis-Aconitate + H2O (R01900, EC 4.2.1.3). Catalysed by aconitate hydratase A / 2-methylisocitrate dehydratase: ADCFC_04780.
* Prephenate <=> Phenylpyruvate. Prephenate <=> Phenylpyruvate + H2O + CO2 (R01373, EC 4.2.1.51). Catalysed by prephenate dehydratase: ADCFC_11340.
* Phenylpyruvate <=> L-Phenylalanine. L-Phenylalanine + 2-Oxoglutarate <=> Phenylpyruvate + L-Glutamate (R00694, EC 2.6.1.1, 2.6.1.9). Catalysed by histidinol-phosphate aminotransferase: ADCFC_10400, ADCFC_16830; aspartate aminotransferase: engB (ADCFC_20110).
* Fe-coproporphyrin III <=> Heme. Fe-coproporphyrin III + 2 S-Adenosyl-L-methionine <=> Heme + 2 CO2 + 2 5'-Deoxyadenosine + 2 L-Methionine (R12002, EC 1.3.98.6). Catalysed by AdoMet-dependent heme synthase: ADCFC_16430.
* L-Arogenate <=> L-Phenylalanine. L-Arogenate <=> L-Phenylalanine + H2O + CO2 (R00691, EC 4.2.1.51). Catalysed by prephenate dehydratase: ADCFC_11340.
* L-Glutamate + L-Cysteine => gamma-L-Glutamyl-L-cysteine. ATP + L-Glutamate + L-Cysteine <=> ADP + Orthophosphate + gamma-L-Glutamyl-L-cysteine (R00894, EC 6.3.2.2). Catalysed by glutamate---cysteine ligase: secY (ADCFC_07740).
* trans,trans-Farnesyl diphosphate <=> di-trans,poly-cis-Undecaprenyl diphosphate. trans,trans-Farnesyl diphosphate + 8 Isopentenyl diphosphate <=> di-trans,poly-cis-Undecaprenyl diphosphate + 8 Diphosphate (R06447, EC 2.5.1.31). Catalysed by undecaprenyl diphosphate synthase: ADCFC_03330.
* Acyl-carrier protein + Malonyl-CoA <=> Malonyl-[acyl-carrier protein]. Malonyl-CoA + Acyl-carrier protein <=> CoA + Malonyl-[acyl-carrier protein] (R01626, EC 2.3.1.39). Catalysed by [acyl-carrier-protein] S-malonyltransferase: ADCFC_19560.
* Acetyl-CoA <=> Malonyl-CoA. ATP + Acetyl-CoA + HCO3- <=> ADP + Orthophosphate + Malonyl-CoA (R00742, EC 6.4.1.2). Catalysed by acetyl-CoA carboxylase, biotin carboxylase subunit: arcA_4 (ADCFC_17730).
* Acetaldehyde <=> Acetate. Acetaldehyde + NAD+ + H2O <=> Acetate + NADH + H+ (R00710, EC 1.2.1.3). Catalysed by aldehyde dehydrogenase (NAD+): ADCFC_02520.
* Acetate <=> Acetyl-CoA. ATP + Acetate + CoA <=> AMP + Diphosphate + Acetyl-CoA (R00235, EC 6.2.1.1). Catalysed by acetyl-CoA synthetase: ileS (ADCFC_12160), ADCFC_12230.
* Malonyl-CoA <=> Dodecanoyl-[acyl-carrier protein]. Malonyl-CoA + Acetyl-CoA <=> Dodecanoyl-[acyl-carrier protein] (R11671). Catalysed by 3-oxoacyl-[acyl-carrier protein] reductase: fabG_2 (ADCFC_19550); [acyl-carrier-protein] S-malonyltransferase: ADCFC_19560.
* L-Aspartate <=> Oxaloacetate. L-Aspartate + 2-Oxoglutarate <=> Oxaloacetate + L-Glutamate (R00355, EC 2.6.1.1). Catalysed by aspartate aminotransferase: engB.
* Pyruvate <=> Acetyl-CoA. 2 Reduced ferredoxin + Acetyl-CoA + CO2 + 2 H+ <=> 2 Oxidized ferredoxin + Pyruvate + CoA (R01196, EC 1.2.7.1, 1.2.7.11). Catalysed by pyruvate ferredoxin oxidoreductase alpha subunit: ADCFC_15710; pyruvate ferredoxin oxidoreductase beta subunit: ADCFC_15700; pyruvate ferredoxin oxidoreductase delta subunit: ADCFC_15720; pyruvate ferredoxin oxidoreductase gamma subunit: ADCFC_15730; 2-oxoglutarate/2-oxoacid ferredoxin oxidoreductase subunit alpha: coaX_2 (ADCFC_12190); 2-oxoglutarate/2-oxoacid ferredoxin oxidoreductase subunit beta: ADCFC_12200; pyruvate-ferredoxin/flavodoxin oxidoreductase: ADCFC_08990.
* L-Tyrosine <=> 3-(4-Hydroxyphenyl)pyruvate. L-Tyrosine + 2-Oxoglutarate <=> 3-(4-Hydroxyphenyl)pyruvate + L-Glutamate (R00734, EC 2.6.1.1, 2.6.1.9). Catalysed by histidinol-phosphate aminotransferase: ADCFC_10400, ADCFC_16830; aspartate aminotransferase: engB.
* Dimethylallyl diphosphate <=> tRNA containing 6-isopentenyladenosine. Dimethylallyl diphosphate + tRNA adenine <=> Diphosphate + tRNA containing 6-isopentenyladenosine (R01122, EC 2.5.1.75). Catalysed by tRNA dimethylallyltransferase: miaA (ADCFC_12840).
* Dimethylallyl diphosphate <=> 1-Hydroxy-2-methyl-2-butenyl 4-diphosphate. Dimethylallyl diphosphate + 2 Oxidized ferredoxin + H2O <=> 1-Hydroxy-2-methyl-2-butenyl 4-diphosphate + 2 Reduced ferredoxin + 2 H+ (R08210, EC 1.17.7.4). Catalysed by 4-hydroxy-3-methylbut-2-en-1-yl diphosphate reductase: ispH.
* 2,3-Dihydroxybenzoate <=> Enterochelin. 6 ATP + 3 2,3-Dihydroxybenzoate + 3 L-Serine <=> Enterochelin + 6 AMP + 6 Diphosphate (R07644, EC 6.3.2.14). Catalysed by 2,3-dihydroxybenzoate---[aryl-carrier protein] ligase: ADCFC_02040.
* 2-Oxoglutarate <=> Succinyl-CoA. 2 Reduced ferredoxin + Succinyl-CoA + CO2 + 2 H+ <=> 2 Oxidized ferredoxin + 2-Oxoglutarate + CoA (R01197, EC 1.2.7.11, 1.2.7.3). Catalysed by 2-oxoglutarate/2-oxoacid ferredoxin oxidoreductase subunit alpha: coaX_2; 2-oxoglutarate/2-oxoacid ferredoxin oxidoreductase subunit beta: ADCFC_12200; 2-oxoglutarate ferredoxin oxidoreductase subunit delta: dinP (ADCFC_12180); 2-oxoglutarate ferredoxin oxidoreductase subunit gamma: ADCFC_12210.
* L-Glutamate <=> L-Glutamyl 5-phosphate. ATP + L-Glutamate <=> ADP + L-Glutamyl 5-phosphate (R00239, EC 2.7.2.11). Catalysed by glutamate 5-kinase: ilvD (ADCFC_10790).
* L-Glutamate <=> N-Acetyl-L-glutamate. Acetyl-CoA + L-Glutamate <=> CoA + N-Acetyl-L-glutamate (R00259, EC 2.3.1.1). Catalysed by glutamate N-acetyltransferase / amino-acid N-acetyltransferase: argJ (ADCFC_04620).
* N-Acetyl-L-glutamate <=> N-Acetyl-L-glutamate 5-phosphate. ATP + N-Acetyl-L-glutamate <=> ADP + N-Acetyl-L-glutamate 5-phosphate (R02649, EC 2.7.2.8). Catalysed by acetylglutamate kinase: ADCFC_04630.
* 3-Phospho-D-glycerate <=> 3-Phospho-D-glyceroyl phosphate. ATP + 3-Phospho-D-glycerate <=> ADP + 3-Phospho-D-glyceroyl phosphate (R01512, EC 2.7.2.3). Catalysed by phosphoglycerate kinase: ADCFC_13680.
* 3-Phospho-D-glycerate <=> 3-Phosphonooxypyruvate. 3-Phospho-D-glycerate + NAD+ <=> 3-Phosphonooxypyruvate + NADH + H+ (R01513, EC 1.1.1.95). Catalysed by D-3-phosphoglycerate dehydrogenase / 2-oxoglutarate reductase: ADCFC_14070, thrH (ADCFC_18420), ADCFC_21250.
* L-Serine <=> Pyruvate. L-Serine <=> Pyruvate + Ammonia (R00220, EC 4.3.1.17). Catalysed by L-serine dehydratase: ADCFC_08390.
* L-Serine <=> O-Phospho-L-serine. O-Phospho-L-serine + H2O <=> L-Serine + Orthophosphate (R00582, EC 3.1.3.3). Catalysed by phosphoserine / homoserine phosphotransferase: thrH.
* O-Phospho-L-serine <=> 3-Phosphonooxypyruvate. O-Phospho-L-serine + 2-Oxoglutarate <=> 3-Phosphonooxypyruvate + L-Glutamate (R04173, EC 2.6.1.52). Catalysed by phosphoserine aminotransferase: ADCFC_14080.
* L-Homocysteine <=> L-Methionine. 5-Methyltetrahydrofolate + L-Homocysteine <=> Tetrahydrofolate + L-Methionine (R00946, EC 2.1.1.13). Catalysed by 5-methyltetrahydrofolate--homocysteine methyltransferase: ADCFC_03920.
* 2-(2'-Methylthio)ethylmalic acid <=> 3-(2'-Methylthio)ethylmalic acid (R08620, EC 4.2.1.170). Catalysed by 3-isopropylmalate/(R)-2-methylmalate dehydratase large subunit: leuC.
* 2-Oxo-5-methylthiopentanoic acid <=> Homomethionine. 2-Oxo-5-methylthiopentanoic acid + L-Amino acid <=> Homomethionine + 2-Oxo acid (R08622, EC 2.6.1.-). Catalysed by branched-chain amino acid aminotransferase: ADCFC_21570.
* 2-Phospho-D-glycerate <=> Phosphoenolpyruvate. 2-Phospho-D-glycerate <=> Phosphoenolpyruvate + H2O (R00658, EC 4.2.1.11). Catalysed by enolase 1/2/3: asnB (ADCFC_07910).
* 2-Phospho-D-glycerate <=> 3-Phospho-D-glycerate (R01518, EC 5.4.2.12). Catalysed by 2,3-bisphosphoglycerate-independent phosphoglycerate mutase: gpmI (ADCFC_13660).
* Ammonia <=> Carbamoyl phosphate. ATP + Ammonia + HCO3- <=> ADP + Carbamoyl phosphate + H2O (R00150, EC 2.7.2.2). Catalysed by carbamate kinase: arcC-4_1 (ADCFC_06330), arcC (ADCFC_15770), arcC-4_2 (ADCFC_20200), arcC-1 (ADCFC_21410).
* Ammonia <=> L-Glutamine. L-Glutamine + H2O <=> L-Glutamate + Ammonia (R00256, EC 3.5.1.2, 6.3.5.5). Catalysed by glutaminase: glnQ_2 (ADCFC_23620); carbamoyl-phosphate synthase large subunit: carB; carbamoyl-phosphate synthase small subunit: carA; phosphoribosylformylglycinamidine synthase subunit PurQ / glutaminase: thiC (ADCFC_08420).
* L-Proline <=> (S)-1-Pyrroline-5-carboxylate. L-Proline + NAD+ <=> (S)-1-Pyrroline-5-carboxylate + NADH + H+ (R01248, EC 1.5.1.2). Catalysed by pyrroline-5-carboxylate reductase: proC (ADCFC_01570).
* L-Proline <=> (S)-1-Pyrroline-5-carboxylate. L-Proline + NADP+ <=> (S)-1-Pyrroline-5-carboxylate + NADPH + H+ (R01251, EC 1.5.1.2). Catalysed by pyrroline-5-carboxylate reductase: proC.
* ATP + Glycerol <=> ADP + sn-Glycerol 3-phosphate (R00847, EC 2.7.1.30). Catalysed by glycerol kinase: ADCFC_16110.
* Links D-Glyceraldehyde and D-Glycerate. D-Glyceraldehyde + NAD+ + H2O <=> D-Glycerate + NADH + H+ (R01752, EC 1.2.1.3). Catalysed by aldehyde dehydrogenase (NAD+): ADCFC_02520.
* Phosphatidate <=> CDP-diacylglycerol. CTP + Phosphatidate <=> Diphosphate + CDP-diacylglycerol (R01799, EC 2.7.7.41). Catalysed by phosphatidate cytidylyltransferase: ADCFC_03340.
* 1,2-Diacyl-sn-glycerol <=> Phosphatidate. ATP + 1,2-Diacyl-sn-glycerol <=> ADP + Phosphatidate (R02240, EC 2.7.1.107). Catalysed by diacylglycerol kinase (ATP): ADCFC_12640.
* ADP <=> ATP. ATP + NDP <=> ADP + Nucleoside triphosphate (R00331, EC 2.7.4.6). Catalysed by nucleoside-diphosphate kinase: ndk (ADCFC_14550).
* L-Glutamate 5-semialdehyde <=> L-Glutamyl 5-phosphate. L-Glutamate 5-semialdehyde + Orthophosphate + NADP+ <=> L-Glutamyl 5-phosphate + NADPH + H+ (R03313, EC 1.2.1.41). Catalysed by glutamate-5-semialdehyde dehydrogenase: ilvB (ADCFC_10800).
* N-Acetyl-L-glutamate 5-semialdehyde <=> N-Acetyl-L-glutamate 5-phosphate. N-Acetyl-L-glutamate 5-semialdehyde + Orthophosphate + NADP+ <=> N-Acetyl-L-glutamate 5-phosphate + NADPH + H+ (R03443, EC 1.2.1.38). Catalysed by N-acetyl-gamma-glutamyl-phosphate reductase: ADCFC_04610.
* sn-Glycerol 3-phosphate <=> Glycerone phosphate. sn-Glycerol 3-phosphate + NAD+ <=> Glycerone phosphate + NADH + H+ (R00842, EC 1.1.1.94). Catalysed by glycerol-3-phosphate dehydrogenase (NAD(P)+): ADCFC_15100.
* sn-Glycerol 3-phosphate <=> Glycerone phosphate. sn-Glycerol 3-phosphate + NADP+ <=> Glycerone phosphate + NADPH + H+ (R00844, EC 1.1.1.94). Catalysed by glycerol-3-phosphate dehydrogenase (NAD(P)+): ADCFC_15100.
* sn-Glycerol 3-phosphate <=> 1-Acyl-sn-glycerol 3-phosphate. Acyl phosphate + sn-Glycerol 3-phosphate <=> 1-Acyl-sn-glycerol 3-phosphate + Orthophosphate (R12241, EC 2.3.1.275). Catalysed by acyl phosphate:glycerol-3-phosphate acyltransferase: plsY (ADCFC_15110).
* D-Ribulose 5-phosphate <=> D-Xylulose 5-phosphate (R01529, EC 5.1.3.1). Catalysed by ribulose-phosphate 3-epimerase: rpe (ADCFC_15060).
* 2-Polyprenyl-6-methoxy-1,4-benzoquinone <=> 2-Polyprenyl-3-methyl-6-methoxy-1,4-benzoquinone. 2-Polyprenyl-6-methoxy-1,4-benzoquinone + S-Adenosyl-L-methionine <=> 2-Polyprenyl-3-methyl-6-methoxy-1,4-benzoquinone + S-Adenosyl-L-homocysteine (R08774). Catalysed by demethylmenaquinone methyltransferase / 2-methoxy-6-polyprenyl-1,4-benzoquinol methylase: ubiE.
* D-Fructose 1,6-bisphosphate <=> Glycerone phosphate + D-Glyceraldehyde 3-phosphate (R01068, EC 4.1.2.13). Catalysed by fructose-bisphosphate aldolase / 6-deoxy-5-ketofructose 1-phosphate synthase: ADCFC_22570.
* D-Glyceraldehyde 3-phosphate <=> Glycerone phosphate (R01015, EC 5.3.1.1). Catalysed by triosephosphate isomerase (TIM): ADCFC_13670.
* D-Glyceraldehyde 3-phosphate <=> 3-Phospho-D-glyceroyl phosphate. D-Glyceraldehyde 3-phosphate + Orthophosphate + NAD+ <=> 3-Phospho-D-glyceroyl phosphate + NADH + H+ (R01061, EC 1.2.1.12). Catalysed by glyceraldehyde 3-phosphate dehydrogenase (phosphorylating): hypB (ADCFC_05430), smc (ADCFC_13690).
* D-Glyceraldehyde 3-phosphate + D-Fructose 6-phosphate <=> D-Erythrose 4-phosphate + D-Xylulose 5-phosphate. D-Fructose 6-phosphate + D-Glyceraldehyde 3-phosphate <=> D-Erythrose 4-phosphate + D-Xylulose 5-phosphate (R01067, EC 2.2.1.1). Catalysed by transketolase: def (ADCFC_10910), fmt (ADCFC_10920).
* D-Glyceraldehyde 3-phosphate + Sedoheptulose 7-phosphate <=> D-Xylulose 5-phosphate + D-Ribose 5-phosphate. Sedoheptulose 7-phosphate + D-Glyceraldehyde 3-phosphate <=> D-Ribose 5-phosphate + D-Xylulose 5-phosphate (R01641, EC 2.2.1.1). Catalysed by transketolase: def, fmt.
* D-Ribose 5-phosphate <=> 5-Phospho-alpha-D-ribose 1-diphosphate. ATP + D-Ribose 5-phosphate <=> AMP + 5-Phospho-alpha-D-ribose 1-diphosphate (R01049, EC 2.7.6.1). Catalysed by ribose-phosphate pyrophosphokinase: ADCFC_08100.
* D-Ribose 5-phosphate <=> D-Ribulose 5-phosphate (R01056, EC 5.3.1.6). Catalysed by ribose 5-phosphate isomerase B: rpiB (ADCFC_16100).
* D-Glyceraldehyde 3-phosphate + Sedoheptulose 7-phosphate <=> D-Erythrose 4-phosphate + D-Fructose 6-phosphate. Sedoheptulose 7-phosphate + D-Glyceraldehyde 3-phosphate <=> D-Erythrose 4-phosphate + D-Fructose 6-phosphate (R08575, EC 2.2.1.2). Catalysed by transaldolase: tal (ADCFC_10520).
* D-Fructose 6-phosphate <=> D-Fructose 1,6-bisphosphate. D-Fructose 1,6-bisphosphate + H2O <=> D-Fructose 6-phosphate + Orthophosphate (R00762, EC 3.1.3.11). Catalysed by fructose-1,6-bisphosphatase III: fbp (ADCFC_06390).
* D-Fructose 1,6-bisphosphate <=> 6-Deoxy-5-ketofructose 1-phosphate. Methylglyoxal + D-Fructose 1,6-bisphosphate <=> D-Glyceraldehyde 3-phosphate + 6-Deoxy-5-ketofructose 1-phosphate (R10049, EC 2.2.1.11). Catalysed by fructose-bisphosphate aldolase / 6-deoxy-5-ketofructose 1-phosphate synthase: ADCFC_22570.
* L-2-Aminoadipate <=> 2-Oxoadipate. L-2-Aminoadipate + 2-Oxoglutarate <=> 2-Oxoadipate + L-Glutamate (R01939, EC 2.6.1.39). Catalysed by 2-aminoadipate transaminase: ADCFC_01640, ADCFC_22620.
* meso-2,6-Diaminoheptanedioate <=> L-2-Amino-6-oxoheptanedioate. meso-2,6-Diaminoheptanedioate + NADP+ + H2O <=> L-2-Amino-6-oxoheptanedioate + Ammonia + NADPH + H+ (R02755, EC 1.4.1.16). Catalysed by diaminopimelate dehydrogenase: ADCFC_19510.
* L-Arginine <=> L-Citrulline. L-Arginine + H2O <=> L-Citrulline + Ammonia (R00552, EC 3.5.3.6). Catalysed by arginine deiminase: panF (ADCFC_10700), ADCFC_15580, ADCFC_18930, ADCFC_18950, ADCFC_20220.
* Agmatine <=> N-Carbamoylputrescine. Agmatine + H2O <=> N-Carbamoylputrescine + Ammonia (R01416, EC 3.5.3.12). Catalysed by agmatine deiminase: ADCFC_07760, ADCFC_15800, ADCFC_19270.
* Prephenate <=> 3-(4-Hydroxyphenyl)pyruvate. Prephenate + NAD+ <=> 3-(4-Hydroxyphenyl)pyruvate + CO2 + NADH + H+ (R01728, EC 1.3.1.12). Catalysed by prephenate dehydrogenase: tyrA (ADCFC_15180).
* Isocitrate <=> Oxalosuccinate. Isocitrate + NADP+ <=> Oxalosuccinate + NADPH + H+ (R01899, EC 1.1.1.42). Catalysed by isocitrate dehydrogenase: ADCFC_18450.
* Oxalosuccinate <=> 2-Oxoglutarate. Oxalosuccinate <=> 2-Oxoglutarate + CO2 (R00268, EC 1.1.1.42). Catalysed by isocitrate dehydrogenase: ADCFC_18450.
* (S)-Malate <=> Fumarate. (S)-Malate <=> Fumarate + H2O (R01082, EC 4.2.1.2). Catalysed by fumarate hydratase subunit alpha: ADCFC_10130; fumarate hydratase subunit beta: ADCFC_10120.
* alpha-D-Glucose 6-phosphate <=> beta-D-Glucose 6-phosphate (R02739, EC 5.3.1.9). Catalysed by glucose-6-phosphate isomerase: ADCFC_02770.
* alpha-D-Glucose 6-phosphate <=> beta-D-Fructose 6-phosphate (R02740, EC 5.3.1.9). Catalysed by glucose-6-phosphate isomerase: ADCFC_02770.
* alpha-D-Glucose 6-phosphate <=> D-Fructose 6-phosphate (R13199, EC 5.3.1.9). Catalysed by glucose-6-phosphate isomerase: ADCFC_02770.
* D-Glucose 6-phosphate <=> D-Fructose 6-phosphate (R00771, EC 5.3.1.9). Catalysed by glucose-6-phosphate isomerase: ADCFC_02770.
* L-Homoserine <=> O-Succinyl-L-homoserine. Succinyl-CoA + L-Homoserine <=> CoA + O-Succinyl-L-homoserine (R01777, EC 2.3.1.46). Catalysed by homoserine O-succinyltransferase/O-acetyltransferase: metA (ADCFC_22330).
* Succinate <=> Fumarate. Fumarate + Coenzyme M + Coenzyme B <=> Succinate + Coenzyme M 7-mercaptoheptanoylthreonine-phosphate heterodisulfide (R10660, EC 1.3.4.1). Catalysed by fumarate reductase (CoM/CoB) subunit A: ADCFC_08680, ADCFC_08710.
* L-Threonine <=> Glycine. L-Threonine <=> Glycine + Acetaldehyde (R00751, EC 4.1.2.48). Catalysed by threonine aldolase: ADCFC_23930.
* Fe-coproporphyrin III <=> Coproporphyrin III. Fe-coproporphyrin III + 2 H+ <=> Coproporphyrin III + Fe2+ (R11329, EC 4.99.1.9). Catalysed by protoporphyrin/coproporphyrin ferrochelatase: ndk.
* Aminofructose 6-phosphate <=> Iminoerythrose 4-phosphate. Aminofructose 6-phosphate + D-Ribose 5-phosphate <=> Iminoerythrose 4-phosphate + Sedoheptulose 7-phosphate (R06590, EC 2.2.1.1). Catalysed by transketolase: def, fmt.
* AMP <=> ADP. ATP + AMP <=> 2 ADP (R00127, EC 2.7.4.3). Catalysed by adenylate kinase: ADCFC_08960.
* IMP <=> 1-(5'-Phosphoribosyl)-5-formamido-4-imidazolecarboxamide. IMP + H2O <=> 1-(5'-Phosphoribosyl)-5-formamido-4-imidazolecarboxamide (R01127, EC 3.5.4.10). Catalysed by phosphoribosylaminoimidazolecarboxamide formyltransferase / IMP cyclohydrolase: ADCFC_04300; IMP cyclohydrolase: ADCFC_04290.
* IMP <=> Xanthosine 5'-phosphate. IMP + NAD+ + H2O <=> Xanthosine 5'-phosphate + NADH + H+ (R01130, EC 1.1.1.205). Catalysed by IMP dehydrogenase: ADCFC_21360.
* Xanthosine 5'-phosphate <=> Xanthine. Xanthosine 5'-phosphate + Diphosphate <=> Xanthine + 5-Phospho-alpha-D-ribose 1-diphosphate (R02142, EC 2.4.2.22, 2.4.2.8). Catalysed by hypoxanthine phosphoribosyltransferase: ADCFC_07230; xanthine phosphoribosyltransferase: rplE (ADCFC_07660).
* Xanthosine <=> Xanthine. Xanthosine + Orthophosphate <=> Xanthine + alpha-D-Ribose 1-phosphate (R02297, EC 2.4.2.1). Catalysed by purine-nucleoside phosphorylase: pgsA (ADCFC_11970).
* L-Asparagine <=> L-Aspartate. L-Asparagine + H2O <=> L-Aspartate + Ammonia (R00485, EC 3.5.1.1). Catalysed by L-asparaginase: tsf (ADCFC_09360).
* L-Asparagine <=> L-Aspartate. ATP + L-Aspartate + L-Glutamine + H2O <=> AMP + Diphosphate + L-Asparagine + L-Glutamate (R00578, EC 6.3.5.4). Catalysed by asparagine synthase (glutamine-hydrolysing): murI (ADCFC_09120).
* 5-Phosphoribosylamine <=> 5-Phospho-alpha-D-ribose 1-diphosphate. 5-Phosphoribosylamine + Diphosphate + L-Glutamate <=> L-Glutamine + 5-Phospho-alpha-D-ribose 1-diphosphate + H2O (R01072, EC 2.4.2.14). Catalysed by amidophosphoribosyltransferase: purF (ADCFC_04250), ADCFC_24430.
* L-Leucine <=> 4-Methyl-2-oxopentanoate. L-Leucine + 2-Oxoglutarate <=> 4-Methyl-2-oxopentanoate + L-Glutamate (R01090, EC 2.6.1.42). Catalysed by branched-chain amino acid aminotransferase: ADCFC_21570.
* Butanoyl-CoA <=> Crotonoyl-CoA. Butanoyl-CoA + FAD <=> FADH2 + Crotonoyl-CoA (R01175, EC 1.3.8.1, 1.3.8.7). Catalysed by butyryl-CoA dehydrogenase: ADCFC_13920; acyl-CoA dehydrogenase: miaB (ADCFC_11620).
* Apo-[acyl-carrier protein] <=> Acyl-carrier protein. CoA + Apo-[acyl-carrier protein] <=> Adenosine 3',5'-bisphosphate + Acyl-carrier protein (R01625, EC 2.7.8.7). Catalysed by holo-[acyl-carrier protein] synthase: rsmI (ADCFC_17390).
* N-Acetylornithine <=> N-Acetyl-L-glutamate 5-semialdehyde. N-Acetylornithine + 2-Oxoglutarate <=> N-Acetyl-L-glutamate 5-semialdehyde + L-Glutamate (R02283, EC 2.6.1.11). Catalysed by acetylornithine/N-succinyldiaminopimelate aminotransferase: ADCFC_04640.
* (S)-2-Methylbutanoyl-CoA <=> 2-Methylbut-2-enoyl-CoA. (S)-2-Methylbutanoyl-CoA + Acceptor <=> 2-Methylbut-2-enoyl-CoA + Reduced acceptor (R03172, EC 1.3.8.1, 1.3.8.7). Catalysed by butyryl-CoA dehydrogenase: ADCFC_13920; acyl-CoA dehydrogenase: miaB.
* 5-Phosphoribosylamine <=> 5'-Phosphoribosylglycinamide. ATP + 5-Phosphoribosylamine + Glycine <=> ADP + Orthophosphate + 5'-Phosphoribosylglycinamide (R04144, EC 6.3.4.13). Catalysed by phosphoribosylamine---glycine ligase: purD (ADCFC_01490).
* 5'-Phosphoribosylglycinamide <=> 5'-Phosphoribosyl-N-formylglycinamide. 10-Formyltetrahydrofolate + 5'-Phosphoribosylglycinamide <=> Tetrahydrofolate + 5'-Phosphoribosyl-N-formylglycinamide (R04325, EC 2.1.2.2). Catalysed by phosphoribosylglycinamide formyltransferase 1: purN (ADCFC_04270).
* 5'-Phosphoribosyl-N-formylglycinamide <=> 2-(Formamido)-N1-(5'-phosphoribosyl)acetamidine. ATP + 5'-Phosphoribosyl-N-formylglycinamide + L-Glutamine + H2O <=> ADP + Orthophosphate + 2-(Formamido)-N1-(5'-phosphoribosyl)acetamidine + L-Glutamate (R04463, EC 6.3.5.3). Catalysed by phosphoribosylformylglycinamidine synthase: ADCFC_22780; phosphoribosylformylglycinamidine synthase subunit PurQ / glutaminase: thiC.
* 2-(Formamido)-N1-(5'-phosphoribosyl)acetamidine <=> Aminoimidazole ribotide. ATP + 2-(Formamido)-N1-(5'-phosphoribosyl)acetamidine <=> ADP + Orthophosphate + Aminoimidazole ribotide (R04208, EC 6.3.3.1). Catalysed by phosphoribosylformylglycinamidine cyclo-ligase: ADCFC_04260.
* 5-Carboxyamino-1-(5-phospho-D-ribosyl)imidazole <=> 1-(5-Phospho-D-ribosyl)-5-amino-4-imidazolecarboxylate (R07405, EC 5.4.99.18). Catalysed by 5-(carboxyamino)imidazole ribonucleotide mutase: purE (ADCFC_00190).
* 1-(5-Phospho-D-ribosyl)-5-amino-4-imidazolecarboxylate <=> 1-(5'-Phosphoribosyl)-5-amino-4-(N-succinocarboxamide)-imidazole. ATP + 1-(5-Phospho-D-ribosyl)-5-amino-4-imidazolecarboxylate + L-Aspartate <=> ADP + Orthophosphate + 1-(5'-Phosphoribosyl)-5-amino-4-(N-succinocarboxamide)-imidazole (R04591, EC 6.3.2.6). Catalysed by phosphoribosylaminoimidazole-succinocarboxamide synthase: purC (ADCFC_22800).
* 1-(5'-Phosphoribosyl)-5-amino-4-(N-succinocarboxamide)-imidazole <=> 1-(5'-Phosphoribosyl)-5-amino-4-imidazolecarboxamide. 1-(5'-Phosphoribosyl)-5-amino-4-(N-succinocarboxamide)-imidazole <=> Fumarate + 1-(5'-Phosphoribosyl)-5-amino-4-imidazolecarboxamide (R04559, EC 4.3.2.2). Catalysed by adenylosuccinate lyase: purB (ADCFC_22870).
* 1-(5'-Phosphoribosyl)-5-amino-4-imidazolecarboxamide <=> 1-(5'-Phosphoribosyl)-5-formamido-4-imidazolecarboxamide. 10-Formyltetrahydrofolate + 1-(5'-Phosphoribosyl)-5-amino-4-imidazolecarboxamide <=> Tetrahydrofolate + 1-(5'-Phosphoribosyl)-5-formamido-4-imidazolecarboxamide (R04560, EC 2.1.2.3). Catalysed by phosphoribosylaminoimidazolecarboxamide formyltransferase / IMP cyclohydrolase: ADCFC_04300.
* 2-Octaprenyl-6-methoxy-1,4-benzoquinone <=> 2-Octaprenyl-3-methyl-6-methoxy-1,4-benzoquinone. 2-Octaprenyl-6-methoxy-1,4-benzoquinone + S-Adenosyl-L-methionine <=> 2-Octaprenyl-3-methyl-6-methoxy-1,4-benzoquinone + S-Adenosyl-L-homocysteine (R04990). Catalysed by demethylmenaquinone methyltransferase / 2-methoxy-6-polyprenyl-1,4-benzoquinol methylase: ubiE.
* UDP-glucose <=> D-Glucose 1-phosphate. UTP + D-Glucose 1-phosphate <=> Diphosphate + UDP-glucose (R00289, EC 2.7.7.9). Catalysed by UTP--glucose-1-phosphate uridylyltransferase: ADCFC_18140.

[Other genes on the map]
* pyrK (ADCFC_11200): dihydroorotate dehydrogenase B (NAD(+)), electron transfer subunit [K01006; EC 2.7.9.1]
* ADCFC_14920: hypothetical protein [K03621; EC 2.3.1.274]
* opuE (ADCFC_07950): sodium:proline symporter [K28013; EC 4.3.1.12]

[Modules complete in this genome]
* Lysine biosynthesis, DAP aminotransferase pathway, aspartate => lysine (M00527)
* Valine/isoleucine biosynthesis, pyruvate => valine / 2-oxobutanoate => isoleucine (M00019)
* Cysteine biosynthesis, serine => cysteine (M00021)
* Histidine biosynthesis, PRPP => histidine (M00026)
* Pantothenate biosynthesis, valine/L-aspartate => pantothenate (M00119)
* Threonine biosynthesis, aspartate => homoserine => threonine (M00018)
* Leucine biosynthesis, 2-oxoisovalerate => 2-oxoisocaproate (M00432)

[Related pathways]
* Glycolysis / Gluconeogenesis; Citrate cycle (TCA cycle); Pentose phosphate pathway; Mycolic acid biosynthesis; Ubiquinone and other terpenoid-quinone biosynthesis; Arginine biosynthesis; Purine metabolism; Alanine, aspartate and glutamate metabolism; Glycine, serine and threonine metabolism; Monobactam biosynthesis; Cysteine and methionine metabolism; Valine, leucine and isoleucine degradation; Valine, leucine and isoleucine biosynthesis; Lysine biosynthesis; Carbapenem biosynthesis; Histidine metabolism; Tryptophan metabolism; Phenylalanine, tyrosine and tryptophan biosynthesis; Novobiocin biosynthesis; Cyanoamino acid metabolism; Starch and sucrose metabolism; Streptomycin biosynthesis; Polyketide sugar unit biosynthesis; Acarbose and validamycin biosynthesis; Glycerolipid metabolism; Glycerophospholipid metabolism; Glyoxylate and dicarboxylate metabolism; Butanoate metabolism; Riboflavin metabolism; Pantothenate and CoA biosynthesis; Porphyrin metabolism; Terpenoid backbone biosynthesis; Biosynthesis of siderophore group nonribosomal peptides
